# Cardiolipin Biosynthesis CL(a-13:0/i-17:0/i-13:0/i-15:0)[rac] (PW547962)

Organism: Mus musculus
Category: Metabolic
Propagated by homology from PW470375

## Description
Cardiolipin (CL) is an important component of the inner mitochondrial membrane where it constitutes about 20% of the total lipid composition. It is essential for the optimal function of numerous enzymes that are involved in mitochondrial energy metabolism (Wikipedia). Cardiolipin biosynthesis occurs mainly in the mitochondria, but there also exists an alternative synthesis route for CDP-diacylglycerol that takes place in the endoplasmic reticulum. This second route may supplement this pathway. All membrane-localized enzymes are coloured dark green in the image. First, dihydroxyacetone phosphate (or glycerone phosphate) from glycolysis is used by the cytosolic enzyme glycerol-3-phosphate dehydrogenase [NAD(+)] to synthesize sn-glycerol 3-phosphate. Second, the mitochondrial outer membrane enzyme glycerol-3-phosphate acyltransferase esterifies an acyl-group to the sn-1 position of sn-glycerol 3-phosphate to form 1-acyl-sn-glycerol 3-phosphate (lysophosphatidic acid or LPA). Third, the enzyme 1-acyl-sn-glycerol-3-phosphate acyltransferase converts LPA into phosphatidic acid (PA or 1,2-diacyl-sn-glycerol 3-phosphate) by esterifying an acyl-group to the sn-2 position of the glycerol backbone. PA is then transferred to the inner mitochondrial membrane to continue cardiolipin synthesis. Fourth, magnesium-dependent phosphatidate cytidylyltransferase catalyzes the conversion of PA into CDP-diacylglycerol. Fifth, CDP-diacylglycerol--glycerol-3-phosphate 3-phosphatidyltransferase synthesizes phosphatidylglycerophosphate (PGP). Sixth, phosphatidylglycerophosphatase and protein-tyrosine phosphatase dephosphorylates PGP to form phosphatidylglycerol (PG). Last, cardiolipin synthase catalyzes the synthesis of cardiolipin by transferring a phosphatidyl group from a second CDP-diacylglycerol to PG. It requires a divalent metal cation cofactor.

## Proteins
Glycerol-3-phosphate dehydrogenase [NAD(+)], cytoplasmic (Gpd1, P13707); Glycerol-3-phosphate dehydrogenase [NAD(+)], cytoplasmic (Gpd1, Q5DTS5); 1-Acyl-sn-glycerol-3-phosphate acyltransferase epsilon (Agpat5, Q9D1E8); 1-acyl-sn-glycerol-3-phosphate acyltransferase epsilon (Agpat5, Q8CGN6); Phosphatidate cytidylyltransferase 2 (Cds2, Q99L43); Phosphatidate cytidylyltransferase 2 (Cds2, Q6NSU1); CDP-diacylglycerol--glycerol-3-phosphate 3-phosphatidyltransferase, mitochondrial (Pgs1, Q8BHF7); CDP-diacylglycerol--glycerol-3-phosphate 3-phosphatidyltransferase, mitochondrial (Pgs1, Q8R4R7); Phosphatidylglycerophosphatase and protein-tyrosine phosphatase 1 (Ptpmt1, Q66GT5); Phosphatidylglycerophosphatase and protein-tyrosine phosphatase 1 (Ptpmt1, Q9D622); Glycerol-3-phosphate acyltransferase; Cardiolipin synthase

## Genes in the diagram
Gpam, Crls1

## Metabolites
Anteisotridecanoyl-CoA; CDP-DG(a-13:0/i-17:0); CDP-DG(i-13:0/i-15:0); Coenzyme A; Cytidine monophosphate; Cytidine triphosphate; Dihydroxyacetone phosphate; Glycerol 3-phosphate; Hydrogen Ion; Isoheptadecanoyl-CoA; LysoPA(a-13:0/0:0); NAD; NADH; PA(a-13:0/i-17:0); PG(16:0/16:0); PGP(a-13:0/i-17:0); Phosphate; Pyrophosphate; Water

## Reactions among these elements
1. Dihydroxyacetone phosphate + NADH => Glycerol 3-phosphate + NAD; enzyme: Glycerol-3-phosphate dehydrogenase [NAD(+)], cytoplasmic (Gpd1)
2. Anteisotridecanoyl-CoA + Glycerol 3-phosphate => Coenzyme A + LysoPA(a-13:0/0:0); enzyme: Glycerol-3-phosphate acyltransferase
3. LysoPA(a-13:0/0:0) + Isoheptadecanoyl-CoA => PA(a-13:0/i-17:0) + Coenzyme A; enzyme: 1-Acyl-sn-glycerol-3-phosphate acyltransferase epsilon
4. Cytidine triphosphate + PA(a-13:0/i-17:0) => Pyrophosphate + CDP-DG(a-13:0/i-17:0); enzyme: Phosphatidate cytidylyltransferase 2
5. CDP-DG(a-13:0/i-17:0) + Glycerol 3-phosphate => PGP(a-13:0/i-17:0) + Cytidine monophosphate; enzyme: CDP-diacylglycerol--glycerol-3-phosphate 3-phosphatidyltransferase, mitochondrial